One subsystem of Escherichia_27 (cgj-tang/MAMBO_MCMC_run), a genome-scale metabolic model of an organism or community that the file does not name: 8 reactions and 13 genes.
The model file names no subsystems; reactions are grouped by the subsystem or pathway that their identifiers have in BiGG, VMH, KEGG or MetaCyc, so a group may be only a fragment of its pathway.

- H2O + Cys-Gly ⇌ Glycine + L-Cysteine in the cytosol_0. membrane alanyl aminopeptidase (EC 3.4.11.1, 3.4.11.2, 3.4.11.23), encoded by (kb|g.3210.peg.1638) or (kb|g.3210.peg.4257) or (kb|g.3210.peg.100) or ((kb|g.3210.peg.839) or (kb|g.3210.peg.447)) or (kb|g.3210.peg.304) or (kb|g.3210.peg.447) or (kb|g.3210.peg.3186).
- ATP + Glycine + gamma-Glutamylcysteine → ADP + Phosphate + GSH + H+ in the cytosol_0. gamma-L-Glutamyl-L-cysteine:glycine ligase (ADP-forming) (EC 6.3.2.3), encoded by kb|g.3210.peg.3867.
- ATP + GSH + Spermidine → ADP + Phosphate + H+ + Glutathionylspermidine in the cytosol_0. gamma-L-Glutamyl-L-cysteinyl-glycine:spermidine ligase (ADP-forming) (EC 6.3.1.8, 6.3.1.9), encoded by kb|g.3210.peg.3322.
- H2O + Glutathionylspermidine ⇌ GSH + Spermidine in the cytosol_0. gamma-L-Glutamyl-L-cysteinyl-glycine:spermidine amidase (EC 3.5.1.-, 3.5.1.78), encoded by kb|g.3210.peg.3322.
- H2O2 + 2 GSH → 2 H2O + Oxidized glutathione in the cytosol_0. Glutathione:hydrogen-peroxide oxidoreductase (EC 1.11.1.9), encoded by kb|g.3210.peg.2724.
- NADP + 2 GSH ⇌ NADPH + H+ + Oxidized glutathione in the cytosol_0. glutathione:NADP+ oxidoreductase (EC 1.6.4.2, 1.8.1.7), encoded by kb|g.3210.peg.1774.
- H2O + GSH ⇌ L-Glutamate + Cys-Gly in the cytosol_0. glutathione hydralase (periplasmic) (EC 2.3.2.2, 3.4.19.13), encoded by kb|g.3210.peg.2668.
- ATP + L-Glutamate + L-Cysteine → ADP + Phosphate + H+ + gamma-Glutamylcysteine in the cytosol_0. L-Glutamate:L-cysteine gamma-ligase (ADP-forming) (EC 6.3.2.2), encoded by kb|g.3210.peg.1386.

Subsystem: Glutathione metabolism